One subsystem of TRUNC_050 (petemeng/metagenomics-best-practices), a genome-scale metabolic model of an organism or community that the file does not name: 3 reactions and 3 genes.

1. Chorismate pyruvatemutase, EC 5.4.99.5
   Chorismate => Prephenate  (cytosol)
   Genes: TRUNC_050__k141_55353_5
   KEGG R01715; MetaNetX MNXR96708

2. L-arogenate:2-oxoglutarate aminotransferase, EC 2.6.1.1, 2.6.1.57, 2.6.1.27
   Oxaloacetate + Pretyrosine <=> L-Aspartate + Prephenate  (cytosol)
   Genes: TRUNC_050__k141_49171_5 or TRUNC_050__k141_55353_4
   KEGG R01731; MetaNetX MNXR107146

3. L-arogenate:2-oxoglutarate aminotransferase, EC 2.6.1.79
   2-Oxoglutarate + Pretyrosine <=> L-Glutamate + Prephenate  (cytosol)
   Genes: TRUNC_050__k141_49171_5
   KEGG R07276; MetaNetX MNXR110959

Subsystem: L-tyrosine biosynthesis III